# Tyrosine metabolism - Blochmannia endosymbiont of Polyrhachis (Hedomyrma) turneri 675
KEGG pathway bed00350
Organism: Blochmannia endosymbiont of Polyrhachis (Hedomyrma) turneri 675 (Prokaryotes > Bacteria > Enterobacteria > Blochmanniella)
Derived from the reference map by orthology, which does not show that the pathway is active here.
Class: Metabolism > Amino acid metabolism

[Reactions]
- L-Tyrosine <=> 3-(4-Hydroxyphenyl)pyruvate. L-Tyrosine + 2-Oxoglutarate <=> 3-(4-Hydroxyphenyl)pyruvate + L-Glutamate (R00734, EC 2.6.1.1, 2.6.1.9). Catalysed by aspartate aminotransferase: aspC (BTURN675_412); histidinol-phosphate aminotransferase: hisC (BTURN675_458).
